Generated from BioCyc Pathway/Genome Database (bernardnguyen/RetSynth): oleate beta-oxidation (isomerase-dependent, yeast)
Organism: an organism or community that the file does not name
4 reactions and 6 genes.

reaction | equation | compartment | EC | gene rule | PMID
RXN-14575 | oleoyl-CoA + 2 oxygen + 2 H2O + 2 NAD+ + 2 CoA => (5Z)-tetradecenoyl-CoA + 2 hydrogen peroxide + 2 NADH + 2 acetyl-CoA + 2 H+ | CCO-CYTOSOL | - | - | -
RXN-14576 | (5Z)-tetradecenoyl-CoA + oxygen => (2E,5Z)-tetradecenoyl-CoA + hydrogen peroxide | CCO-CYTOSOL | 1.3.3.6 | YGL205W | -
RXN-14577 | (2E,5Z)-tetradecenoyl-CoA + oxygen + H2O + CoA => 3-cis-dodecenoyl-CoA + hydrogen peroxide + acetyl-CoA | CCO-CYTOSOL | - | - | -
3-cis-Dodecenoyl-CoA delta3-cis-delta2-trans-isomerase | 3-cis-dodecenoyl-CoA <=> trans-dodec-2-enoyl-CoA | CCO-CYTOSOL | 5.3.3.8 | () or () or (G-9338) or () or (YLR284C) or (HS03615) or (b2341) or (b3846) | -